A KEGG organism pathway
Organism: Sphingomonas sp. gentR
The steps and any description are KEGG's general ones. This genome's genes are matched to them by orthology.
Only part of this genome's gene assignments is listed here.

[Reactions]
* Iminoaspartate => Quinolinate. Quinolinate + 2 H2O + Orthophosphate <=> Iminoaspartate + Glycerone phosphate (R04292, EC 2.5.1.72). Catalysed by quinolinate synthase: nadA (V3I01_04385).
* Deamino-NAD+ => Nicotinate D-ribonucleotide. Deamino-NAD+ + H2O <=> AMP + Nicotinate D-ribonucleotide (R03004, EC 3.6.1.9). Catalysed by nucleoside triphosphate diphosphatase: mazG (V3I01_08355).
* NAD+ => Nicotinamide D-ribonucleotide. NAD+ + H2O <=> AMP + Nicotinamide D-ribonucleotide (R00103, EC 3.6.1.9). Catalysed by nucleoside triphosphate diphosphatase: mazG.

Name of this pathway: Nicotinate and nicotinamide metabolism - Sphingomonas sp. gentR
KEGG pathway spge00760
Class: Metabolism > Metabolism of cofactors and vitamins
